One subsystem of AGORA 1.03 Cetobacterium somerae ATCC BAA-47401, a genome-scale metabolic model of Cetobacterium somerae ATCC BAA-47401: 160 reactions and 191 genes (part 2 of 2).

77. Glycyl-L-glutamate transport via ABC system
   ATP [cytosol] + Glycyl-L-glutamate [extracellular space] + H2O [cytosol] -> ADP [cytosol] + Glycyl-L-glutamate [cytosol] + H+ [cytosol] + phosphate [cytosol]
   Genes: (g.209858.CDS.1490 or g.209858.CDS.332 or g.209858.CDS.1941) or g.209858.CDS.1010 or (g.209858.CDS.512 or g.209858.CDS.1896 or g.209858.CDS.1781) or (g.209858.CDS.1677 or g.209858.CDS.897 or g.209858.CDS.413 or g.209858.CDS.2764 or g.209858.CDS.2824 or g.209858.CDS.1863 or g.209858.CDS.842 or g.209858.CDS.18 or g.209858.CDS.859 or g.209858.CDS.88 or g.209858.CDS.2194 or g.209858.CDS.1296) or (g.209858.CDS.1105 or g.209858.CDS.1986 or g.209858.CDS.1612 or g.209858.CDS.1164 or g.209858.CDS.310)

78. Transport of Glycylleucine by the Apical Pept1 Amino Acid Transporters
   Glycylleucine [extracellular space] + H+ [extracellular space] -> Glycylleucine [cytosol] + H+ [cytosol]
   Genes: (g.209858.CDS.1490 or g.209858.CDS.332 or g.209858.CDS.1941) or g.209858.CDS.1010 or (g.209858.CDS.1781 or g.209858.CDS.512 or g.209858.CDS.1896) or (g.209858.CDS.1677 or g.209858.CDS.897 or g.209858.CDS.413 or g.209858.CDS.2764 or g.209858.CDS.2824 or g.209858.CDS.1863 or g.209858.CDS.842 or g.209858.CDS.18 or g.209858.CDS.88 or g.209858.CDS.859 or g.209858.CDS.2194 or g.209858.CDS.1296) or (g.209858.CDS.310 or g.209858.CDS.1164 or g.209858.CDS.1612 or g.209858.CDS.1986 or g.209858.CDS.1105)

79. Glycyl-L-methionine transport via ABC system
   ATP [cytosol] + Glycyl-L-methionine [extracellular space] + H2O [cytosol] -> ADP [cytosol] + Glycyl-L-methionine [cytosol] + H+ [cytosol] + phosphate [cytosol]
   Genes: (g.209858.CDS.1941 or g.209858.CDS.332 or g.209858.CDS.1490) or g.209858.CDS.1010 or (g.209858.CDS.1896 or g.209858.CDS.512 or g.209858.CDS.1781) or (g.209858.CDS.1863 or g.209858.CDS.842 or g.209858.CDS.2764 or g.209858.CDS.2824 or g.209858.CDS.897 or g.209858.CDS.413 or g.209858.CDS.1677 or g.209858.CDS.1296 or g.209858.CDS.859 or g.209858.CDS.88 or g.209858.CDS.2194 or g.209858.CDS.18) or (g.209858.CDS.310 or g.209858.CDS.1105 or g.209858.CDS.1986 or g.209858.CDS.1612 or g.209858.CDS.1164)

80. Glycyl-L-phenylalanine transport via ABC system
   ATP [cytosol] + Glycylphenylalanine [extracellular space] + H2O [cytosol] -> ADP [cytosol] + Glycylphenylalanine [cytosol] + H+ [cytosol] + phosphate [cytosol]
   Genes: (g.209858.CDS.1490 or g.209858.CDS.1941 or g.209858.CDS.332) or g.209858.CDS.1010 or (g.209858.CDS.512 or g.209858.CDS.1896 or g.209858.CDS.1781) or (g.209858.CDS.88 or g.209858.CDS.859 or g.209858.CDS.2194 or g.209858.CDS.1296 or g.209858.CDS.18 or g.209858.CDS.2764 or g.209858.CDS.2824 or g.209858.CDS.842 or g.209858.CDS.1863 or g.209858.CDS.1677 or g.209858.CDS.897 or g.209858.CDS.413) or (g.209858.CDS.310 or g.209858.CDS.1164 or g.209858.CDS.1612 or g.209858.CDS.1986 or g.209858.CDS.1105)

81. Glycyl-L-proline transport via ABC system
   ATP [cytosol] + Glycylproline [extracellular space] + H2O [cytosol] -> ADP [cytosol] + Glycylproline [cytosol] + H+ [cytosol] + phosphate [cytosol]
   Genes: (g.209858.CDS.1941 or g.209858.CDS.332 or g.209858.CDS.1490) or g.209858.CDS.1010 or (g.209858.CDS.512 or g.209858.CDS.1896 or g.209858.CDS.1781) or (g.209858.CDS.2824 or g.209858.CDS.2764 or g.209858.CDS.842 or g.209858.CDS.1863 or g.209858.CDS.1677 or g.209858.CDS.413 or g.209858.CDS.897 or g.209858.CDS.88 or g.209858.CDS.859 or g.209858.CDS.2194 or g.209858.CDS.1296 or g.209858.CDS.18) or (g.209858.CDS.1164 or g.209858.CDS.1105 or g.209858.CDS.1612 or g.209858.CDS.1986 or g.209858.CDS.310)

82. Glycyl-L-tyrosine transport via ABC system
   ATP [cytosol] + Glycyl-L-tyrosine [extracellular space] + H2O [cytosol] -> ADP [cytosol] + Glycyl-L-tyrosine [cytosol] + H+ [cytosol] + phosphate [cytosol]
   Genes: (g.209858.CDS.1941 or g.209858.CDS.332 or g.209858.CDS.1490) or g.209858.CDS.1010 or (g.209858.CDS.512 or g.209858.CDS.1896 or g.209858.CDS.1781) or (g.209858.CDS.2824 or g.209858.CDS.2764 or g.209858.CDS.842 or g.209858.CDS.1863 or g.209858.CDS.1677 or g.209858.CDS.413 or g.209858.CDS.897 or g.209858.CDS.859 or g.209858.CDS.2194 or g.209858.CDS.88 or g.209858.CDS.1296 or g.209858.CDS.18) or (g.209858.CDS.310 or g.209858.CDS.1164 or g.209858.CDS.1986 or g.209858.CDS.1612 or g.209858.CDS.1105)

83. glycine reversible transport via sodium symport
   Glycine [extracellular space] + Sodium [extracellular space] <-> Glycine [cytosol] + Sodium [cytosol]
   Genes: g.209858.CDS.572

84. guanine transport in via proton symport
   Guanine [extracellular space] + H+ [extracellular space] -> Guanine [cytosol] + H+ [cytosol]

85. H2O Transport via Diffusion
   H2O [extracellular space] <-> H2O [cytosol]
   Genes: unknown gene

86. h2s transport (diffusion)
   Hydrogen sulfide [extracellular space] <-> Hydrogen sulfide [cytosol]

87. Heme transport via ABC system, EC 3.6.3.41
   ATP [cytosol] + H2O [cytosol] + Protoheme [extracellular space] -> ADP [cytosol] + H+ [cytosol] + Protoheme [cytosol] + phosphate [cytosol]
   Genes: unknown gene

88. Mercury (Hg+2) ABC transporter
   ATP [cytosol] + H2O [cytosol] + Hg2+ [cytosol] -> ADP [cytosol] + H+ [cytosol] + Hg2+ [extracellular space] + phosphate [cytosol]
   Genes: g.209858.CDS.1915 or g.209858.CDS.2203 or g.209858.CDS.1291

89. L-histidine reversible transport via proton symport
   H+ [extracellular space] + L-histidine [extracellular space] <-> H+ [cytosol] + L-histidine [cytosol]

90. Hypoxanthine transport irreversible
   Hypoxanthine [extracellular space] -> Hypoxanthine [cytosol]
   Genes: g.209858.CDS.891 or g.209858.CDS.142 or g.209858.CDS.2572 or g.209858.CDS.2253 or g.209858.CDS.2666 or g.209858.CDS.1177

91. L-isoleucine reversible transport via proton symport
   H+ [extracellular space] + L-isoleucine [extracellular space] <-> H+ [cytosol] + L-isoleucine [cytosol]
   Genes: g.209858.CDS.2448 or g.209858.CDS.2794

92. Indole transport via proton symport, reversible
   H+ [extracellular space] + Indole [extracellular space] <-> H+ [cytosol] + Indole [cytosol]

93. Inosine Transport in via Proton Symport, Reversible
   H+ [extracellular space] + Inosine [extracellular space] <-> H+ [cytosol] + Inosine [cytosol]
   Genes: g.209858.CDS.2834

94. lactose transport via ABC system (import)
   ATP [cytosol] + H2O [cytosol] + Lactose [extracellular space] -> ADP [cytosol] + H+ [cytosol] + Lactose [cytosol] + phosphate [cytosol]

95. L-leucine reversible transport via proton symport
   H+ [extracellular space] + L-leucine [extracellular space] <-> H+ [cytosol] + L-leucine [cytosol]
   Genes: g.209858.CDS.2794 or g.209858.CDS.2448

96. L-lysine transport out via proton antiport reversible
   H+ [extracellular space] + L-lysinium(1+) [cytosol] <-> H+ [cytosol] + L-lysinium(1+) [extracellular space]
   Genes: g.209858.CDS.1595

97. maltohexaose transport via ABC system
   ATP [cytosol] + H2O [cytosol] + Maltohexaose [extracellular space] -> ADP [cytosol] + H+ [cytosol] + Maltohexaose [cytosol] + phosphate [cytosol]
   Genes: g.209858.CDS.961 or g.209858.CDS.329 or (g.209858.CDS.206 or g.209858.CDS.688) or (g.209858.CDS.1136 or g.209858.CDS.89) or (g.209858.CDS.840 or g.209858.CDS.836)

98. Maltotriose transport via ABC system, EC 3.6.3
   ATP [cytosol] + H2O [cytosol] + maltotriose [extracellular space] -> ADP [cytosol] + H+ [cytosol] + maltotriose [cytosol] + phosphate [cytosol]
   Genes: g.209858.CDS.961 or (g.209858.CDS.329 and (g.209858.CDS.836 or g.209858.CDS.840) and (g.209858.CDS.206 or g.209858.CDS.688) and (g.209858.CDS.89 or g.209858.CDS.1136))

99. maltose transport via ABC system, EC 3.6.3.19
   ATP [cytosol] + H2O [cytosol] + Maltose [extracellular space] -> ADP [cytosol] + H+ [cytosol] + Maltose [cytosol] + phosphate [cytosol]
   Genes: g.209858.CDS.961 or (g.209858.CDS.1136 or g.209858.CDS.89) or (g.209858.CDS.643 and g.209858.CDS.964 and g.209858.CDS.563) or g.209858.CDS.1136 or ((g.209858.CDS.206 or g.209858.CDS.688) and (g.209858.CDS.836 or g.209858.CDS.840) and g.209858.CDS.329)

100. maltose transport via PEP:Pyr PTS
   Maltose [extracellular space] + Phosphoenolpyruvate [cytosol] -> Maltose 6-phosphate [cytosol] + pyruvate [cytosol]
   Genes: g.209858.CDS.961 or ((g.209858.CDS.2262 or g.209858.CDS.1331 or g.209858.CDS.468 or g.209858.CDS.1903 or g.209858.CDS.1878) and (g.209858.CDS.592 or g.209858.CDS.114) and (g.209858.CDS.131 or g.209858.CDS.906) and (g.209858.CDS.1878 or g.209858.CDS.1903 or g.209858.CDS.468 or g.209858.CDS.1331 or g.209858.CDS.2262))

101. mannose transport via ABC transporter
   ATP [cytosol] + H2O [cytosol] + D-Mannose [extracellular space] -> ADP [cytosol] + H+ [cytosol] + D-Mannose [cytosol] + phosphate [cytosol]

102. D-mannose transport via PEP:Pyr PTS
   D-Mannose [extracellular space] + Phosphoenolpyruvate [cytosol] -> D-Mannose 6-phosphate [cytosol] + pyruvate [cytosol]
   Genes: (g.209858.CDS.1317 or g.209858.CDS.936) or (g.209858.CDS.1566 and g.209858.CDS.1948 and (g.209858.CDS.906 or g.209858.CDS.131) and g.209858.CDS.1028 and (g.209858.CDS.592 or g.209858.CDS.114))

103. melibiose transport via ABC system (import)
   ATP [cytosol] + H2O [cytosol] + Melibiose [extracellular space] -> ADP [cytosol] + H+ [cytosol] + Melibiose [cytosol] + phosphate [cytosol]

104. Melibiose transport in via symport, reversible
   H+ [extracellular space] + Melibiose [extracellular space] <-> H+ [cytosol] + Melibiose [cytosol]
   Genes: g.209858.CDS.1848

105. L-methionyl-L-alanine transport via ABC system
   ATP [cytosol] + H2O [cytosol] + L-methionyl-L-alanine [extracellular space] -> ADP [cytosol] + H+ [cytosol] + L-methionyl-L-alanine [cytosol] + phosphate [cytosol]
   Genes: (g.209858.CDS.1490 or g.209858.CDS.1941 or g.209858.CDS.332) or g.209858.CDS.1010 or (g.209858.CDS.1896 or g.209858.CDS.512 or g.209858.CDS.1781) or (g.209858.CDS.2764 or g.209858.CDS.2824 or g.209858.CDS.1863 or g.209858.CDS.842 or g.209858.CDS.1677 or g.209858.CDS.897 or g.209858.CDS.413 or g.209858.CDS.859 or g.209858.CDS.2194 or g.209858.CDS.88 or g.209858.CDS.1296 or g.209858.CDS.18) or (g.209858.CDS.1164 or g.209858.CDS.1612 or g.209858.CDS.1986 or g.209858.CDS.1105 or g.209858.CDS.310)

106. D-methionine transport via ABC system
   ATP [cytosol] + H2O [cytosol] + D-Methionine [extracellular space] -> ADP [cytosol] + H+ [cytosol] + D-Methionine [cytosol] + phosphate [cytosol]
   Genes: unknown gene and (g.209858.CDS.2605 or g.209858.CDS.880 or g.209858.CDS.554) and (g.209858.CDS.35 or g.209858.CDS.2729)

107. L-methionine S-oxide transport via ABC system
   ATP [cytosol] + H2O [cytosol] + L-Methionine Sulfoxide [extracellular space] -> ADP [cytosol] + H+ [cytosol] + L-Methionine Sulfoxide [cytosol] + phosphate [cytosol]
   Genes: (g.209858.CDS.35 or g.209858.CDS.2729) and (g.209858.CDS.880 or g.209858.CDS.2605 or g.209858.CDS.554) and unknown gene

108. L-methionine-S-oxide reductase, reversible
   L-Methionine Sulfoxide + Reduced thioredoxin <-> H2O + L-methionine + Oxidized thioredoxin  (cytosol)
   Genes: g.209858.CDS.1519 or g.209858.CDS.292 or g.209858.CDS.1618

109. L-methionine R-oxide transport via ABC system
   ATP [cytosol] + H2O [cytosol] + L-methionine-R-sulfoxide [extracellular space] -> ADP [cytosol] + H+ [cytosol] + L-methionine-R-sulfoxide [cytosol] + phosphate [cytosol]
   Genes: (g.209858.CDS.880 or g.209858.CDS.2605 or g.209858.CDS.554) and unknown gene and (g.209858.CDS.35 or g.209858.CDS.2729)

110. L-methionine transport via ABC system
   ATP [cytosol] + H2O [cytosol] + L-methionine [extracellular space] -> ADP [cytosol] + H+ [cytosol] + L-methionine [cytosol] + phosphate [cytosol]
   Genes: (g.209858.CDS.2729 or g.209858.CDS.35) and (g.209858.CDS.2605 or g.209858.CDS.880 or g.209858.CDS.554) and unknown gene

111. Menaquinone secretion (menaquinone 7)
   Menaquinone 7 [extracellular space] -> Menaquinone 7 [cytosol]
   Genes: unknown gene

112. mannitol transport via PEP:Pyr PTS
   D-Mannitol [extracellular space] + Phosphoenolpyruvate [cytosol] -> D-Mannitol 1-phosphate [cytosol] + pyruvate [cytosol]
   Genes: (g.209858.CDS.906 or g.209858.CDS.131) and (g.209858.CDS.592 or g.209858.CDS.114) and unknown genes

113. manganese transport in via proton symport
   H+ [extracellular space] + Mn2+ [extracellular space] -> H+ [cytosol] + Mn2+ [cytosol]
   Genes: unknown gene

114. Nicotinic acid transport by proton symport reversible
   H+ [cytosol] + Nicotinate [cytosol] <-> H+ [extracellular space] + Nicotinate [extracellular space]

115. Sodium Proton Antiporter (H:Na Is 1:1)
   H+ [extracellular space] + Sodium [cytosol] <-> H+ [cytosol] + Sodium [extracellular space]
   Genes: g.209858.CDS.2282 or ((g.209858.CDS.2682 or g.209858.CDS.2378 or g.209858.CDS.1456 or g.209858.CDS.2432 or g.209858.CDS.1834) and g.209858.CDS.2282)

116. Transport of Ammonium ion
   Ammonium [extracellular space] <-> Ammonium [cytosol]
   Genes: g.209858.CDS.1238

117. O2 Transport (Diffusion)
   O2 [extracellular space] <-> O2 [cytosol]
   Genes: unknown gene

118. Octadecanoate transport via proton symport
   H+ [extracellular space] + octadecanoate (n-C18:0) [extracellular space] -> H+ [cytosol] + octadecanoate (n-C18:0) [cytosol]
   Genes: unknown gene

119. Lead (Pb+2) ABC transporter
   ATP [cytosol] + H2O [cytosol] + Lead [cytosol] -> ADP [cytosol] + H+ [cytosol] + Lead [extracellular space] + phosphate [cytosol]
   Genes: g.209858.CDS.1915 or g.209858.CDS.1291 or g.209858.CDS.2203

120. L-phenylalanine reversible transport via proton symport
   H+ [extracellular space] + L-phenylalanine [extracellular space] <-> H+ [cytosol] + L-phenylalanine [cytosol]

121. phosphate transport via ABC system, EC 3.6.3.27
   ATP [cytosol] + H2O [cytosol] + phosphate [extracellular space] -> ADP [cytosol] + H+ [cytosol] + 2 phosphate [cytosol]
   Genes: g.209858.CDS.1774 and g.209858.CDS.2263 and g.209858.CDS.1458 and g.209858.CDS.1748

122. PIt7ir
   3 Sodium [extracellular space] + phosphate [extracellular space] -> 3 Sodium [cytosol] + phosphate [cytosol]
   Genes: g.209858.CDS.2155 or g.209858.CDS.1922

123. Pantothenate sodium symporter
   Sodium [extracellular space] + (R)-Pantothenate [extracellular space] -> Sodium [cytosol] + (R)-Pantothenate [cytosol]
   Genes: g.209858.CDS.491

124. Propionate transport via proton symport reversible
   H+ [cytosol] + propionate [cytosol] <-> H+ [extracellular space] + propionate [extracellular space]

125. L-proline transport via ABC system
   ATP [cytosol] + H2O [cytosol] + L-proline [extracellular space] -> ADP [cytosol] + H+ [cytosol] + phosphate [cytosol] + L-proline [cytosol]
   Genes: g.209858.CDS.794 or g.209858.CDS.904

126. proline transporter
   Sodium [extracellular space] + L-proline [extracellular space] <-> Sodium [cytosol] + L-proline [cytosol]
   Genes: g.209858.CDS.1919

127. Putrescine-ABC transport, EC 3.6.3.31
   ATP [cytosol] + H2O [cytosol] + Putrescine [extracellular space] -> ADP [cytosol] + H+ [cytosol] + phosphate [cytosol] + Putrescine [cytosol]
   Genes: unknown genes and g.209858.CDS.234 and (g.209858.CDS.40 or g.209858.CDS.296 or g.209858.CDS.41) and (g.209858.CDS.952 or g.209858.CDS.1891) and g.209858.CDS.843 and unknown gene

128. salicin transport via PEP:Pyr PTS
   Phosphoenolpyruvate [cytosol] + Salicin [extracellular space] -> pyruvate [cytosol] + Salicin 6-phosphate [cytosol]
   Genes: unknown genes and (g.209858.CDS.906 or g.209858.CDS.131) and (g.209858.CDS.114 or g.209858.CDS.592)

129. D sorbitol transport via PEPPyr PTS
   Phosphoenolpyruvate [cytosol] + D-glucitol [extracellular space] -> pyruvate [cytosol] + D-Sorbitol 6-phosphate [cytosol]
   Genes: (g.209858.CDS.114 or g.209858.CDS.592) and unknown genes and (g.209858.CDS.906 or g.209858.CDS.131) and unknown gene

130. L-serine reversible transport via proton symport
   H+ [extracellular space] + L-serine [extracellular space] <-> H+ [cytosol] + L-serine [cytosol]

131. Siroheme transport via ABC system
   ATP [cytosol] + H2O [cytosol] + Siroheme [extracellular space] -> ADP [cytosol] + H+ [cytosol] + phosphate [cytosol] + Siroheme [cytosol]

132. spermidine transport via ABC system, EC 3.6.3.31
   ATP [cytosol] + H2O [cytosol] + Spermidine [extracellular space] -> ADP [cytosol] + H+ [cytosol] + phosphate [cytosol] + Spermidine [cytosol]
   Genes: unknown gene and g.209858.CDS.234 and unknown genes and (g.209858.CDS.40 or g.209858.CDS.296 or g.209858.CDS.41) and g.209858.CDS.843 and (g.209858.CDS.1891 or g.209858.CDS.952)

133. succinate transport via proton symport
   H+ [extracellular space] + Succinate [extracellular space] <-> H+ [cytosol] + Succinate [cytosol]

134. sucrose transport via PEP:Pyr PTS
   Phosphoenolpyruvate [cytosol] + Sucrose [extracellular space] -> pyruvate [cytosol] + Sucrose 6-phosphate [cytosol]
   Genes: (g.209858.CDS.906 or g.209858.CDS.131) and (g.209858.CDS.592 or g.209858.CDS.114) and (g.209858.CDS.2182 or g.209858.CDS.105) and (g.209858.CDS.105 or g.209858.CDS.2182)

135. sulfate transport via ABC system, EC 3.6.3.25
   ATP [cytosol] + H2O [cytosol] + sulfate [extracellular space] -> ADP [cytosol] + H+ [cytosol] + phosphate [cytosol] + sulfate [cytosol]
   Genes: g.209858.CDS.304

136. Thymidine Transport in via Proton Symport Reversible
   H+ [extracellular space] + Thymidine [extracellular space] <-> H+ [cytosol] + Thymidine [cytosol]
   Genes: g.209858.CDS.2834

137. thiamine transport via ABC system
   ATP [cytosol] + H2O [cytosol] + Thiamin [extracellular space] -> ADP [cytosol] + H+ [cytosol] + phosphate [cytosol] + Thiamin [cytosol]
   Genes: unknown genes and g.209858.CDS.1662

138. L-threonine reversible transport via proton symport
   H+ [extracellular space] + L-threonine [extracellular space] <-> H+ [cytosol] + L-threonine [cytosol]

139. trehalose transport via PEP:Pyr PTS, EC 2.7.1.69
   Phosphoenolpyruvate [cytosol] + Trehalose [extracellular space] -> pyruvate [cytosol] + alpha,alpha-Trehalose 6-phosphate [cytosol]
   Genes: (g.209858.CDS.131 or g.209858.CDS.906) and g.209858.CDS.2472 and (g.209858.CDS.592 or g.209858.CDS.114) and g.209858.CDS.2472

140. L-tryptophan reversible transport via proton symport
   H+ [extracellular space] + L-tryptophan [extracellular space] <-> H+ [cytosol] + L-tryptophan [cytosol]
   Genes: unknown gene

141. Tetradecanoate transport via proton symport
   H+ [extracellular space] + tetradecanoate (n-C14:0) [extracellular space] -> H+ [cytosol] + tetradecanoate (n-C14:0) [cytosol]
   Genes: unknown gene

142. L-tyrosine reversible transport via proton symport
   H+ [extracellular space] + L-tyrosine [extracellular space] <-> H+ [cytosol] + L-tyrosine [cytosol]

143. uracil transport in via proton symport
   H+ [extracellular space] + uracil [extracellular space] -> H+ [cytosol] + uracil [cytosol]
   Genes: g.209858.CDS.539

144. Urea Transport via Facilitate Diffusion
   Urea [extracellular space] <-> Urea [cytosol]
   Genes: g.209858.CDS.2843

145. Uridine Transport in via Proton Symport Reversible
   H+ [extracellular space] + Uridine [extracellular space] <-> H+ [cytosol] + Uridine [cytosol]
   Genes: g.209858.CDS.2834

146. L-valine reversible transport via proton symport
   H+ [extracellular space] + L-valine [extracellular space] <-> H+ [cytosol] + L-valine [cytosol]
   Genes: g.209858.CDS.2794 or g.209858.CDS.2448

147. xanthine transport in via proton symport
   H+ [extracellular space] + Xanthine [extracellular space] -> H+ [cytosol] + Xanthine [cytosol]
   Genes: g.209858.CDS.2193

148. Major Facilitator (Mfs) Tcdb:2.A.18.6.3
   L-glutamate(1-) [extracellular space] + Sodium [extracellular space] -> L-glutamate(1-) [cytosol] + Sodium [cytosol]
   Genes: (g.209858.CDS.2365 or g.209858.CDS.1437 or g.209858.CDS.2137 or g.209858.CDS.2267 or g.209858.CDS.1512 or g.209858.CDS.556) or (g.209858.CDS.2674 or g.209858.CDS.1571)

149. Major Facilitator(MFS) TCDB:2.A.1.14.6
   Chloride [extracellular space] <-> Chloride [cytosol]
   Genes: g.209858.CDS.733

150. cobalt transport in/out via permease (no H+)
   Co2+ [cytosol] <-> Co2+ [extracellular space]
   Genes: g.209858.CDS.820 or g.209858.CDS.2754

151. Cobalt transport via ABC system
   ATP [cytosol] + Co2+ [extracellular space] + H2O [cytosol] -> ADP [cytosol] + Co2+ [cytosol] + H+ [cytosol] + phosphate [cytosol]

152. Copper transport via ABC system, EC 3.6.3.4
   ATP [cytosol] + Cu2+ [extracellular space] + H2O [cytosol] -> ADP [cytosol] + Cu2+ [cytosol] + H+ [cytosol] + phosphate [cytosol]
   Genes: g.209858.CDS.1291 or g.209858.CDS.2203 or g.209858.CDS.1915

153. Copper export via ATPase, EC 3.6.3, 3.6.3.4
   ATP [cytosol] + Cu2+ [cytosol] + H2O [cytosol] -> ADP [cytosol] + Cu2+ [extracellular space] + H+ [cytosol] + phosphate [cytosol]
   Genes: g.209858.CDS.1915 or g.209858.CDS.1291 or g.209858.CDS.2203

154. potassium transport via uniport reversible (facilitated diffusion)
   potassium [extracellular space] <-> potassium [cytosol]
   Genes: g.209858.CDS.2131 or g.209858.CDS.2121

155. potassium proton antiporter irreversible
   H+ [extracellular space] + potassium [cytosol] -> H+ [cytosol] + potassium [extracellular space]
   Genes: g.209858.CDS.2321 or g.209858.CDS.2167

156. Zinc transport out via antiport
   H+ [extracellular space] + potassium [extracellular space] + Zinc [cytosol] <-> H+ [cytosol] + potassium [cytosol] + Zinc [extracellular space]
   Genes: unknown gene

157. magnesium transport via ABC system, EC 3.6.3.2
   ATP [cytosol] + H2O [cytosol] + magnesium [extracellular space] -> ADP [cytosol] + H+ [cytosol] + magnesium [cytosol] + phosphate [cytosol]
   Genes: unknown gene

158. magnesium transport in/out via permease (no H+)
   magnesium [cytosol] <-> magnesium [extracellular space]
   Genes: g.209858.CDS.2754 or g.209858.CDS.820

159. D-ribose transport out via ABC system
   ATP [cytosol] + H2O [cytosol] + D-ribose [cytosol] -> ADP [cytosol] + H+ [cytosol] + phosphate [cytosol] + D-ribose [extracellular space]
   Genes: g.209858.CDS.1521 and g.209858.CDS.1655 and (g.209858.CDS.359 or g.209858.CDS.1153) and (g.209858.CDS.606 or g.209858.CDS.454 or g.209858.CDS.1375)

160. D-ribose transport via ABC system, EC 3.6.3.17
   ATP [cytosol] + H2O [cytosol] + D-ribose [extracellular space] -> ADP [cytosol] + H+ [cytosol] + phosphate [cytosol] + D-ribose [cytosol]
   Genes: (g.209858.CDS.606 or g.209858.CDS.454 or g.209858.CDS.1375) and (g.209858.CDS.359 or g.209858.CDS.1153) and g.209858.CDS.1521 and g.209858.CDS.1655

Subsystem: Transport, extracellular